Transport reactions in Homo sapiens (part 4 of 21)
Subsystem of blankName (saracardoso/Metabolic_Models), a genome-scale metabolic model of Homo sapiens. It holds 4034 reactions and 586 genes.

reaction | equation | compartment | EC | gene rule | PMID
MAR05863 | arginine [cytosol] + Na+ [extracellular] + tyrosine [extracellular] → arginine [extracellular] + Na+ [cytosol] + tyrosine [cytosol] | several | - | SLC7A6 | 14770309, 14770310 Closed in the default model.
MAR05934 | arginine [extracellular] + asparagine [cytosol] → arginine [cytosol] + asparagine [extracellular] | several | - | SLC7A9 and SLC7A6 and SLC3A1 | 14770309, 14770310 Closed in the default model.
MAR05868 | arginine [cytosol] + cysteine [extracellular] + Na+ [extracellular] → arginine [extracellular] + cysteine [cytosol] + Na+ [cytosol] | several | - | SLC7A6 | 14770309, 14770310 Closed in the default model.
MAR05935 | arginine [extracellular] + valine [cytosol] → arginine [cytosol] + valine [extracellular] | several | - | SLC7A9 and SLC7A6 and SLC3A1 | 14770309, 14770310 Closed in the default model.
MAR05873 | arginine [cytosol] + leucine [extracellular] + Na+ [extracellular] → arginine [extracellular] + leucine [cytosol] + Na+ [cytosol] | several | - | SLC7A6 or SLC7A7 or SLC3A2 | 14770309, 14770310 Closed in the default model.
MAR05936 | arginine [extracellular] + threonine [cytosol] → arginine [cytosol] + threonine [extracellular] | several | - | SLC7A9 and SLC7A6 and SLC3A1 | 14770309, 14770310 Closed in the default model.
MAR05878 | arginine [cytosol] + Na+ [extracellular] + proline [extracellular] → arginine [extracellular] + Na+ [cytosol] + proline [cytosol] | several | - | SLC7A6 | 14770309, 14770310 Closed in the default model.
MAR05937 | arginine [extracellular] + homoserine [cytosol] → arginine [cytosol] + homoserine [extracellular] | several | - | SLC7A9 and SLC7A6 and SLC3A1 | 14770309, 14770310 Closed in the default model.
MAR05883 | arginine [cytosol] + asparagine [extracellular] + Na+ [extracellular] → arginine [extracellular] + asparagine [cytosol] + Na+ [cytosol] | several | - | SLC7A6 | 14770309, 14770310 Closed in the default model.
MAR05938 | arginine [extracellular] + isoleucine [cytosol] → arginine [cytosol] + isoleucine [extracellular] | several | - | SLC7A9 and SLC7A6 and SLC3A1 | 14770309, 14770310 Closed in the default model.
MAR05888 | arginine [cytosol] + Na+ [extracellular] + valine [extracellular] → arginine [extracellular] + Na+ [cytosol] + valine [cytosol] | several | - | SLC7A6 | 14770309, 14770310 Closed in the default model.
MAR08629 | arginine [extracellular] + Na+ [extracellular] → arginine [cytosol] + Na+ [cytosol] | several | - | SLC6A14 | - Closed in the default model.
MAR05893 | arginine [cytosol] + Na+ [extracellular] + threonine [extracellular] → arginine [extracellular] + Na+ [cytosol] + threonine [cytosol] | several | - | SLC7A6 | 14770309, 14770310 Closed in the default model.
MAR09592 | arginine [extracellular] + chloride [extracellular] + 2 Na+ [extracellular] → arginine [cytosol] + chloride [cytosol] + 2 Na+ [cytosol] | several | - | SLC6A9 or SLC6A14 | - Closed in the default model.
MAR05898 | arginine [cytosol] + homoserine [extracellular] + Na+ [extracellular] → arginine [extracellular] + homoserine [cytosol] + Na+ [cytosol] | several | - | SLC7A6 | 14770309, 14770310 Closed in the default model.
MAR09871: Arginine Transport by B0At3 | arginine [extracellular] + chloride [extracellular] + Na+ [extracellular] → arginine [cytosol] + chloride [cytosol] + Na+ [cytosol] | several | - | CLTRN and SLC6A18 | - Closed in the default model.
MAR05903 | arginine [cytosol] + isoleucine [extracellular] + Na+ [extracellular] → arginine [extracellular] + isoleucine [cytosol] + Na+ [cytosol] | several | - | SLC7A6 | 14770309, 14770310 Closed in the default model.
MAR11804: Putrescine Export via Putrescine/Arginine Exchanger | arginine [extracellular] + putrescine [cytosol] → arginine [cytosol] + putrescine [extracellular] | several | 3.6.3.44 | SLC7A7 and SLC3A2 | -
MAR06299 | arginine [cytosol] + lysine [mitochondria] + H+ [inner mitochondria] → arginine [mitochondria] + H+ [mitochondria] + lysine [cytosol] | several | - | SLC25A2 | 14598172 Closed in the default model.
MAR06300 | arginine [mitochondria] + lysine [cytosol] + H+ [inner mitochondria] → arginine [cytosol] + H+ [mitochondria] + lysine [mitochondria] | several | - | SLC25A2 | 14598172 Closed in the default model.
MAR06308 | arginine [cytosol] + ornithine [mitochondria] + H+ [inner mitochondria] → arginine [mitochondria] + H+ [mitochondria] + ornithine [cytosol] | several | - | SLC25A15 or SLC25A2 | 14598172
MAR06307 | arginine [mitochondria] + ornithine [cytosol] + H+ [inner mitochondria] → arginine [cytosol] + H+ [mitochondria] + ornithine [mitochondria] | several | - | SLC25A15 or SLC25A2 | 14598172 Closed in the default model.
MAR06310 | arginine [cytosol] + histidine [mitochondria] + H+ [inner mitochondria] → arginine [mitochondria] + H+ [mitochondria] + histidine [cytosol] | several | - | SLC25A2 | 14598172 Closed in the default model.
MAR06309 | arginine [mitochondria] + H+ [cytosol] + histidine [cytosol] → arginine [cytosol] + H+ [mitochondria] + histidine [mitochondria] | several | - | SLC25A2 | 14598172 Closed in the default model.
MAR06312 | arginine [cytosol] + citrulline [mitochondria] + H+ [inner mitochondria] → arginine [mitochondria] + citrulline [cytosol] + H+ [mitochondria] | several | - | SLC25A2 | 14598172 Closed in the default model.
MAR06311 | arginine [mitochondria] + citrulline [cytosol] + H+ [cytosol] → arginine [cytosol] + citrulline [mitochondria] + H+ [mitochondria] | several | - | SLC25A2 | 14598172 Closed in the default model.
MAR06323 | arginine [cytosol] + H+ [inner mitochondria] → arginine [mitochondria] + H+ [mitochondria] | several | - | SLC25A15 or SLC25A2 | 14598172, 18406340 Closed in the default model.
MAR06324 | arginine [mitochondria] + H+ [cytosol] → arginine [cytosol] + H+ [mitochondria] | several | - | SLC25A15 or SLC25A2 | 14598172, 8132483 Closed in the default model.
MAR00079: Arginine Mitochondrial Transport via Ornithine Carrier | arginine [cytosol] + H+ [mitochondria] → arginine [mitochondria] + H+ [cytosol] | several | 4.3.2.1 | SLC25A15 or SLC25A2 | 14598172 Closed in the default model.
MAR06897: Transport of Glutamine by Y+Lat1 Or Y+Lat2 with Symporter of H | arginine [cytosol] + glutamine [extracellular] + H+ [extracellular] → arginine [extracellular] + glutamine [cytosol] + H+ [cytosol] | several | - | (SLC7A6 and SLC3A2) or (SLC7A7 and SLC3A2) | 11546643, 18195088
MAR11810: Transport by Y+Lat-2 into Extracellular Space | arginine [extracellular] + N1-acetylspermidine [cytosol] → arginine [cytosol] + N1-acetylspermidine [extracellular] | several | - | SLC7A6 and SLC3A2 | 18660501
MAR07102: Transport of L-Histidine by Y+Lat1 Or Y+Lat2 Transporters | arginine [cytosol] + histidine [extracellular] + Na+ [extracellular] → arginine [extracellular] + histidine [cytosol] + Na+ [cytosol] | several | - | (SLC7A6 and SLC3A2) or (SLC7A7 and SLC3A2) | 11546643, 18195088
MAR05070 | histidine [cytosol] → histidine [extracellular] | several | - | (SLC7A8 and SLC3A2) or SLC7A2 or SLC7A5 or SLC36A1 or SLC7A1 or SLC43A1 or SLC7A7 or SLC7A3 or SLC43A2 | 14770310, 11004451, 15465786, 16082501, 17466261, 7718542, 10049700, 10072483, 10391915, 10574970, 11311135, 11389679, 11557028, 11564694, 11742812, 11827462, 12117417, 12824232, 14574404, 7690540, 9751058, 9759917, 12883891, 16288981, 1904693, 4424190, 6432599, 9868191 Closed in the default model.
MAR05333 | histidine [extracellular] + Na+ [extracellular] → histidine [cytosol] + Na+ [cytosol] | several | - | SLC38A2 or SLC38A4 or SLC6A14 | 10823827, 12845534 Closed in the default model.
MAR05580 | histidine [cytosol] + lysine [extracellular] → histidine [extracellular] + lysine [cytosol] | several | - | SLC7A6 or SLC7A5 | 14770309, 14770310 Closed in the default model.
MAR05335 | H+ [cytosol] + histidine [extracellular] + 2 Na+ [extracellular] → H+ [extracellular] + histidine [cytosol] + 2 Na+ [cytosol] | several | - | SLC38A3 | - Closed in the default model.
MAR05585 | histidine [cytosol] + ornithine [extracellular] → histidine [extracellular] + ornithine [cytosol] | several | - | SLC7A6 or SLC7A5 | 14770309, 14770310 Closed in the default model.
MAR05586 | citrulline [cytosol] + histidine [extracellular] → citrulline [extracellular] + histidine [cytosol] | several | - | SLC7A6 or SLC7A5 | 14770309, 14770310 Closed in the default model.
MAR04995 | citrulline [extracellular] + H+ [extracellular] + ornithine [cytosol] → citrulline [cytosol] + H+ [cytosol] + ornithine [extracellular] | several | - | - | 14770309, 14770310 Closed in the default model.
MAR04849 | citrulline [cytosol] → citrulline [extracellular] | several | - | SLC7A2 | 14770310, 11004451, 15465786, 16082501, 17466261, 7718542, 10049700, 10072483, 10391915, 10574970, 11311135, 11389679, 11557028, 11564694, 11742812, 11827462, 12117417, 12824232, 14574404, 7690540, 9751058, 9759917, 12883891, 16288981, 1904693, 4424190, 6432599, 9868191 Closed in the default model.
MAR05971 | citrulline [extracellular] + glycine [cytosol] → citrulline [cytosol] + glycine [extracellular] | several | - | SLC7A9 and SLC7A6 and SLC3A1 | 14770309, 14770310 Closed in the default model.
MAR05581 | citrulline [cytosol] + lysine [extracellular] → citrulline [extracellular] + lysine [cytosol] | several | - | SLC7A6 or SLC7A5 | 14770309, 14770310 Closed in the default model.
MAR05973 | citrulline [extracellular] + glutamine [cytosol] → citrulline [cytosol] + glutamine [extracellular] | several | - | SLC7A9 and SLC7A6 and SLC3A1 | 14770309, 14770310 Closed in the default model.
MAR05831 | citrulline [cytosol] + glycine [extracellular] + Na+ [extracellular] → citrulline [extracellular] + glycine [cytosol] + Na+ [cytosol] | several | - | SLC7A6 | 14770309, 14770310 Closed in the default model.
MAR05974 | citrulline [extracellular] + serine [cytosol] → citrulline [cytosol] + serine [extracellular] | several | - | SLC7A9 and SLC7A6 and SLC3A1 | 14770309, 14770310 Closed in the default model.
MAR05841 | citrulline [cytosol] + glutamine [extracellular] + Na+ [extracellular] → citrulline [extracellular] + glutamine [cytosol] + Na+ [cytosol] | several | - | SLC7A6 | 14770309, 14770310 Closed in the default model.
MAR05975 | citrulline [extracellular] + methionine [cytosol] → citrulline [cytosol] + methionine [extracellular] | several | - | SLC7A9 and SLC7A6 and SLC3A1 | 14770309, 14770310 Closed in the default model.
MAR05846 | citrulline [cytosol] + Na+ [extracellular] + serine [extracellular] → citrulline [extracellular] + Na+ [cytosol] + serine [cytosol] | several | - | SLC7A6 | 14770309, 14770310 Closed in the default model.
MAR05976 | citrulline [extracellular] + tryptophan [cytosol] → citrulline [cytosol] + tryptophan [extracellular] | several | - | SLC7A9 and SLC7A6 and SLC3A1 | 14770309, 14770310 Closed in the default model.
MAR05851 | citrulline [cytosol] + methionine [extracellular] + Na+ [extracellular] → citrulline [extracellular] + methionine [cytosol] + Na+ [cytosol] | several | - | SLC7A6 | 14770309, 14770310 Closed in the default model.
MAR05977 | citrulline [extracellular] + phenylalanine [cytosol] → citrulline [cytosol] + phenylalanine [extracellular] | several | - | SLC7A9 and SLC7A6 and SLC3A1 | 14770309, 14770310 Closed in the default model.
MAR05856 | citrulline [cytosol] + Na+ [extracellular] + tryptophan [extracellular] → citrulline [extracellular] + Na+ [cytosol] + tryptophan [cytosol] | several | - | SLC7A6 | 14770309, 14770310 Closed in the default model.
MAR05978 | citrulline [extracellular] + tyrosine [cytosol] → citrulline [cytosol] + tyrosine [extracellular] | several | - | SLC7A9 and SLC7A6 and SLC3A1 | 14770309, 14770310 Closed in the default model.
MAR05861 | citrulline [cytosol] + Na+ [extracellular] + phenylalanine [extracellular] → citrulline [extracellular] + Na+ [cytosol] + phenylalanine [cytosol] | several | - | SLC7A6 | 14770309, 14770310 Closed in the default model.
MAR05979 | citrulline [extracellular] + cysteine [cytosol] → citrulline [cytosol] + cysteine [extracellular] | several | - | SLC7A9 and SLC7A6 and SLC3A1 | 14770309, 14770310 Closed in the default model.
MAR05866 | citrulline [cytosol] + Na+ [extracellular] + tyrosine [extracellular] → citrulline [extracellular] + Na+ [cytosol] + tyrosine [cytosol] | several | - | SLC7A6 | 14770309, 14770310 Closed in the default model.
MAR05980 | citrulline [extracellular] + leucine [cytosol] → citrulline [cytosol] + leucine [extracellular] | several | - | SLC7A9 and SLC7A6 and SLC3A1 | 14770309, 14770310 Closed in the default model.
MAR05871 | citrulline [cytosol] + cysteine [extracellular] + Na+ [extracellular] → citrulline [extracellular] + cysteine [cytosol] + Na+ [cytosol] | several | - | SLC7A6 | 14770309, 14770310 Closed in the default model.
MAR05981 | citrulline [extracellular] + proline [cytosol] → citrulline [cytosol] + proline [extracellular] | several | - | SLC7A9 and SLC7A6 and SLC3A1 | 14770309, 14770310 Closed in the default model.
MAR05876 | citrulline [cytosol] + leucine [extracellular] + Na+ [extracellular] → citrulline [extracellular] + leucine [cytosol] + Na+ [cytosol] | several | - | SLC7A6 | 14770309, 14770310 Closed in the default model.
MAR05982 | asparagine [cytosol] + citrulline [extracellular] → asparagine [extracellular] + citrulline [cytosol] | several | - | SLC7A9 and SLC7A6 and SLC3A1 | 14770309, 14770310 Closed in the default model.
MAR05088 | asparagine [extracellular] → asparagine [cytosol] | several | - | (SLC7A8 and SLC3A2) or SLC7A2 or SLC7A5 or SLC36A1 or SLC7A1 or SLC43A1 or SLC7A7 or SLC7A3 or SLC43A2 | 12930836, 16288981, 911815, 10049700, 10574970, 11389679, 11557028, 11564694, 12824232, 14574404 Closed in the default model.
MAR05468 | asparagine [cytosol] + glycine [extracellular] ⇌ asparagine [extracellular] + glycine [cytosol] | several | - | SLC7A5 | 14770309, 14770310
MAR05311 | asparagine [extracellular] + Na+ [extracellular] → asparagine [cytosol] + Na+ [cytosol] | several | - | SLC6A15 or SLC38A1 or SLC38A2 or SLC38A4 or SLC6A14 | 12845534, 10823827, 11452978, 15632147 Closed in the default model.
MAR05495 | asparagine [cytosol] + glutamine [extracellular] ⇌ asparagine [extracellular] + glutamine [cytosol] | several | - | SLC7A5 | 14770309, 14770310
MAR05313 | asparagine [extracellular] + H+ [cytosol] + 2 Na+ [extracellular] → asparagine [cytosol] + H+ [extracellular] + 2 Na+ [cytosol] | several | - | SLC38A5 or SLC38A3 | - Closed in the default model.
MAR05507 | asparagine [cytosol] + serine [extracellular] ⇌ asparagine [extracellular] + serine [cytosol] | several | - | SLC7A5 | 14770309, 14770310
MAR05518 | asparagine [cytosol] + methionine [extracellular] ⇌ asparagine [extracellular] + methionine [cytosol] | several | - | SLC7A5 | 14770309, 14770310
MAR05545 | asparagine [cytosol] + tyrosine [extracellular] ⇌ asparagine [extracellular] + tyrosine [cytosol] | several | - | SLC7A5 | 14770309, 14770310
MAR05552 | asparagine [cytosol] + cysteine [extracellular] ⇌ asparagine [extracellular] + cysteine [cytosol] | several | - | SLC7A5 | 14770309, 14770310
MAR05558 | asparagine [cytosol] + leucine [extracellular] ⇌ asparagine [extracellular] + leucine [cytosol] | several | - | SLC7A5 | 14770309, 14770310
MAR05563 | asparagine [cytosol] + proline [extracellular] ⇌ asparagine [extracellular] + proline [cytosol] | several | - | SLC7A5 | 14770309, 14770310
MAR05568 | asparagine [cytosol] + valine [extracellular] ⇌ asparagine [extracellular] + valine [cytosol] | several | - | SLC7A5 | 14770309, 14770310
MAR05569 | asparagine [cytosol] + threonine [extracellular] ⇌ asparagine [extracellular] + threonine [cytosol] | several | - | SLC7A5 | 14770309, 14770310
MAR05570 | asparagine [cytosol] + homoserine [extracellular] ⇌ asparagine [extracellular] + homoserine [cytosol] | several | - | SLC7A5 | 14770309, 14770310
MAR05571 | asparagine [cytosol] + isoleucine [extracellular] ⇌ asparagine [extracellular] + isoleucine [cytosol] | several | - | SLC7A5 | 14770309, 14770310
MAR05752 | asparagine [extracellular] + glycine [cytosol] + Na+ [extracellular] → asparagine [cytosol] + glycine [extracellular] + Na+ [cytosol] | several | - | SLC7A6 | 14770309, 14770310 Closed in the default model.
MAR05528 | asparagine [cytosol] + tryptophan [extracellular] → asparagine [extracellular] + tryptophan [cytosol] | several | - | SLC7A5 or ABCA1 | 14770309, 14770310 Closed in the default model.
MAR05754 | asparagine [extracellular] + glutamine [cytosol] + Na+ [extracellular] → asparagine [cytosol] + glutamine [extracellular] + Na+ [cytosol] | several | - | SLC7A6 or SLC1A5 | 14770309, 14770310 Closed in the default model.
MAR05537 | asparagine [cytosol] + phenylalanine [extracellular] → asparagine [extracellular] + phenylalanine [cytosol] | several | - | SLC7A5 or ABCA1 | 14770309, 14770310 Closed in the default model.
MAR05755 | asparagine [extracellular] + Na+ [extracellular] + serine [cytosol] → asparagine [cytosol] + Na+ [cytosol] + serine [extracellular] | several | - | SLC7A6 or SLC1A5 | 14770309, 14770310 Closed in the default model.
MAR05597 | asparagine [cytosol] + glycine [extracellular] + Na+ [extracellular] → asparagine [extracellular] + glycine [cytosol] + Na+ [cytosol] | several | - | SLC7A6 or SLC7A5 | 14770309, 14770310 Closed in the default model.
MAR05756 | asparagine [extracellular] + methionine [cytosol] + Na+ [extracellular] → asparagine [cytosol] + methionine [extracellular] + Na+ [cytosol] | several | - | SLC7A6 | 14770309, 14770310 Closed in the default model.
MAR05627 | asparagine [cytosol] + glutamine [extracellular] + Na+ [extracellular] → asparagine [extracellular] + glutamine [cytosol] + Na+ [cytosol] | several | - | SLC7A6 or SLC1A5 | 14770309, 14770310 Closed in the default model.
MAR05757 | asparagine [extracellular] + Na+ [extracellular] + tryptophan [cytosol] → asparagine [cytosol] + Na+ [cytosol] + tryptophan [extracellular] | several | - | SLC7A6 | 14770309, 14770310 Closed in the default model.
MAR05642 | asparagine [cytosol] + Na+ [extracellular] + serine [extracellular] → asparagine [extracellular] + Na+ [cytosol] + serine [cytosol] | several | - | SLC7A6 or SLC1A5 | 14770309, 14770310 Closed in the default model.
MAR05758 | asparagine [extracellular] + Na+ [extracellular] + phenylalanine [cytosol] → asparagine [cytosol] + Na+ [cytosol] + phenylalanine [extracellular] | several | - | SLC7A6 | 14770309, 14770310 Closed in the default model.
MAR05657 | asparagine [cytosol] + methionine [extracellular] + Na+ [extracellular] → asparagine [extracellular] + methionine [cytosol] + Na+ [cytosol] | several | - | SLC7A6 or SLC7A5 | 14770309, 14770310 Closed in the default model.
MAR05759 | asparagine [extracellular] + Na+ [extracellular] + tyrosine [cytosol] → asparagine [cytosol] + Na+ [cytosol] + tyrosine [extracellular] | several | - | SLC7A6 | 14770309, 14770310 Closed in the default model.
MAR05672 | asparagine [cytosol] + Na+ [extracellular] + tryptophan [extracellular] → asparagine [extracellular] + Na+ [cytosol] + tryptophan [cytosol] | several | - | SLC7A6 or SLC7A5 | 14770309, 14770310 Closed in the default model.
MAR05760 | asparagine [extracellular] + cysteine [cytosol] + Na+ [extracellular] → asparagine [cytosol] + cysteine [extracellular] + Na+ [cytosol] | several | - | SLC7A6 or SLC1A5 | 14770309, 14770310 Closed in the default model.
MAR05687 | asparagine [cytosol] + Na+ [extracellular] + phenylalanine [extracellular] → asparagine [extracellular] + Na+ [cytosol] + phenylalanine [cytosol] | several | - | SLC7A6 | 14770309, 14770310 Closed in the default model.
MAR05761 | asparagine [extracellular] + leucine [cytosol] + Na+ [extracellular] → asparagine [cytosol] + leucine [extracellular] + Na+ [cytosol] | several | - | SLC7A6 | 14770309, 14770310 Closed in the default model.
MAR05702 | asparagine [cytosol] + Na+ [extracellular] + tyrosine [extracellular] → asparagine [extracellular] + Na+ [cytosol] + tyrosine [cytosol] | several | - | SLC7A6 | 14770309, 14770310 Closed in the default model.
MAR05762 | asparagine [extracellular] + Na+ [extracellular] + proline [cytosol] → asparagine [cytosol] + Na+ [cytosol] + proline [extracellular] | several | - | SLC7A6 | 14770309, 14770310 Closed in the default model.
MAR05717 | asparagine [cytosol] + cysteine [extracellular] + Na+ [extracellular] → asparagine [extracellular] + cysteine [cytosol] + Na+ [cytosol] | several | - | SLC7A6 or SLC1A5 or SLC1A4 | 14770309, 14770310 Closed in the default model.
MAR05763 | asparagine [extracellular] + Na+ [extracellular] + valine [cytosol] → asparagine [cytosol] + Na+ [cytosol] + valine [extracellular] | several | - | SLC7A6 | 14770309, 14770310 Closed in the default model.
MAR05732 | asparagine [cytosol] + leucine [extracellular] + Na+ [extracellular] → asparagine [extracellular] + leucine [cytosol] + Na+ [cytosol] | several | - | SLC7A6 | 14770309, 14770310 Closed in the default model.
MAR05764 | asparagine [extracellular] + Na+ [extracellular] + threonine [cytosol] → asparagine [cytosol] + Na+ [cytosol] + threonine [extracellular] | several | - | SLC7A6 or SLC1A5 | 14770309, 14770310 Closed in the default model.
MAR05747 | asparagine [cytosol] + Na+ [extracellular] + proline [extracellular] → asparagine [extracellular] + Na+ [cytosol] + proline [cytosol] | several | - | SLC7A6 | 14770309, 14770310 Closed in the default model.
MAR05765 | asparagine [extracellular] + homoserine [cytosol] + Na+ [extracellular] → asparagine [cytosol] + homoserine [extracellular] + Na+ [cytosol] | several | - | SLC7A6 | 14770309, 14770310 Closed in the default model.
MAR05778 | asparagine [cytosol] + Na+ [extracellular] + valine [extracellular] → asparagine [extracellular] + Na+ [cytosol] + valine [cytosol] | several | - | SLC7A6 | 14770309, 14770310 Closed in the default model.
MAR05766 | asparagine [extracellular] + isoleucine [cytosol] + Na+ [extracellular] → asparagine [cytosol] + isoleucine [extracellular] + Na+ [cytosol] | several | - | SLC7A6 | 14770309, 14770310 Closed in the default model.
MAR05793 | asparagine [cytosol] + Na+ [extracellular] + threonine [extracellular] → asparagine [extracellular] + Na+ [cytosol] + threonine [cytosol] | several | - | SLC7A6 or SLC1A5 | 14770309, 14770310 Closed in the default model.
MAR05882 | asparagine [extracellular] + lysine [cytosol] + Na+ [extracellular] → asparagine [cytosol] + lysine [extracellular] + Na+ [cytosol] | several | - | SLC7A6 | 14770309, 14770310 Closed in the default model.
MAR05808 | asparagine [cytosol] + homoserine [extracellular] + Na+ [extracellular] → asparagine [extracellular] + homoserine [cytosol] + Na+ [cytosol] | several | - | SLC7A6 | 14770309, 14770310 Closed in the default model.
MAR05884 | asparagine [extracellular] + Na+ [extracellular] + ornithine [cytosol] → asparagine [cytosol] + Na+ [cytosol] + ornithine [extracellular] | several | - | SLC7A6 | 14770309, 14770310 Closed in the default model.
MAR05823 | asparagine [cytosol] + isoleucine [extracellular] + Na+ [extracellular] → asparagine [extracellular] + isoleucine [cytosol] + Na+ [cytosol] | several | - | SLC7A6 | 14770309, 14770310 Closed in the default model.
MAR05885 | asparagine [extracellular] + histidine [cytosol] + Na+ [extracellular] → asparagine [cytosol] + histidine [extracellular] + Na+ [cytosol] | several | - | SLC7A6 | 14770309, 14770310 Closed in the default model.
MAR05918 | asparagine [cytosol] + lysine [extracellular] → asparagine [extracellular] + lysine [cytosol] | several | - | SLC7A9 and SLC7A6 and SLC3A1 | 14770309, 14770310 Closed in the default model.
MAR05886 | asparagine [extracellular] + citrulline [cytosol] + Na+ [extracellular] → asparagine [cytosol] + citrulline [extracellular] + Na+ [cytosol] | several | - | SLC7A6 | 14770309, 14770310 Closed in the default model.
MAR05950 | asparagine [cytosol] + ornithine [extracellular] → asparagine [extracellular] + ornithine [cytosol] | several | - | SLC7A9 and SLC7A6 and SLC3A1 | 14770309, 14770310 Closed in the default model.
MAR06382 | asparagine [extracellular] + H+ [cytosol] + Na+ [extracellular] → asparagine [cytosol] + H+ [extracellular] + Na+ [cytosol] | several | - | SLC38A5 or SLC38A1 or SLC38A2 or SLC38A4 or SLC6A14 | 12845534 Closed in the default model.
MAR05966 | asparagine [cytosol] + histidine [extracellular] → asparagine [extracellular] + histidine [cytosol] | several | - | SLC7A9 and SLC7A6 and SLC3A1 | 14770309, 14770310 Closed in the default model.
MAR06865: Transport of L-Asparagine by Atb0 Transporter | asparagine [extracellular] + chloride [extracellular] + 2 Na+ [extracellular] → asparagine [cytosol] + chloride [cytosol] + 2 Na+ [cytosol] | several | - | SLC6A14 | 18195088 Closed in the default model.
MAR05096 | asparagine [cytosol] → asparagine [mitochondria] | several | - | - | 11452978 Closed in the default model.
MAR09872: Asparagine Transport by B0At3 | asparagine [extracellular] + chloride [extracellular] + Na+ [extracellular] → asparagine [cytosol] + chloride [cytosol] + Na+ [cytosol] | several | - | CLTRN and SLC6A18 | - Closed in the default model.
MAR05830 | glycine [extracellular] + histidine [cytosol] + Na+ [extracellular] → glycine [cytosol] + histidine [extracellular] + Na+ [cytosol] | several | - | SLC7A6 | 14770309, 14770310 Closed in the default model.
MAR05459 | glutamine [cytosol] + glycine [extracellular] ⇌ glutamine [extracellular] + glycine [cytosol] | several | - | SLC7A5 | 14770309, 14770310
MAR05308 | glutamine [extracellular] + Na+ [extracellular] → glutamine [cytosol] + Na+ [cytosol] | several | - | SLC6A15 or SLC1A5 or SLC38A1 or SLC38A2 or SLC38A4 or SLC6A19 or SLC6A14 | 12845534, 10823827, 11452978, 15632147 Closed in the default model.
MAR05078 | glutamine [cytosol] → glutamine [extracellular] | several | - | (SLC7A8 and SLC3A2) or SLC7A2 or SLC7A5 or SLC36A1 or SLC7A1 or SLC43A1 or SLC7A7 or SLC7A3 or SLC43A2 | 12930836, 16288981, 911815, 10049700, 10574970, 11389679, 11557028, 11564694, 12824232, 14574404 Closed in the default model.
MAR05310 | glutamine [extracellular] + H+ [cytosol] + 2 Na+ [extracellular] → glutamine [cytosol] + H+ [extracellular] + 2 Na+ [cytosol] | several | - | SLC38A5 or SLC38A3 | - Closed in the default model.
MAR05487 | glutamine [cytosol] + serine [extracellular] ⇌ glutamine [extracellular] + serine [cytosol] | several | - | SLC7A5 or SLC7A10 or SLC3A2 | 14770309, 14770310
MAR05488 | glutamine [cytosol] + methionine [extracellular] ⇌ glutamine [extracellular] + methionine [cytosol] | several | - | SLC7A5 | 14770309, 14770310
MAR05489 | glutamine [cytosol] + tryptophan [extracellular] ⇌ glutamine [extracellular] + tryptophan [cytosol] | several | - | SLC7A5 | 14770309, 14770310
MAR05490 | glutamine [cytosol] + phenylalanine [extracellular] ⇌ glutamine [extracellular] + phenylalanine [cytosol] | several | - | SLC7A5 | 14770309, 14770310
MAR05491 | glutamine [cytosol] + tyrosine [extracellular] ⇌ glutamine [extracellular] + tyrosine [cytosol] | several | - | SLC7A5 | 14770309, 14770310
MAR05492 | cysteine [cytosol] + glutamine [extracellular] ⇌ cysteine [extracellular] + glutamine [cytosol] | several | - | (SLC7A10 and SLC3A2) or (SLC7A5 and SLC3A2) | 14770309, 14770310
MAR05084 | cysteine [extracellular] → cysteine [cytosol] | several | - | (SLC7A8 and SLC3A2) or SLC7A2 or SLC7A5 or SLC36A1 or SLC7A10 or SLC7A1 or SLC43A1 or SLC7A7 or SLC7A3 or SLC43A2 | 12930836, 16288981, 911815, 10049700, 10574970, 11389679, 11557028, 11564694, 12824232, 14574404 Closed in the default model.
MAR05465 | cysteine [cytosol] + glycine [extracellular] ⇌ cysteine [extracellular] + glycine [cytosol] | several | - | (SLC7A8 and SLC3A2) or SLC7A5 | 14770309, 14770310
MAR05504 | cysteine [cytosol] + serine [extracellular] ⇌ cysteine [extracellular] + serine [cytosol] | several | - | SLC7A5 | 14770309, 14770310
MAR05515 | cysteine [cytosol] + methionine [extracellular] ⇌ cysteine [extracellular] + methionine [cytosol] | several | - | SLC7A5 | 14770309, 14770310
MAR05525 | cysteine [cytosol] + tryptophan [extracellular] ⇌ cysteine [extracellular] + tryptophan [cytosol] | several | - | SLC7A5 | 14770309, 14770310
MAR05542 | cysteine [cytosol] + tyrosine [extracellular] ⇌ cysteine [extracellular] + tyrosine [cytosol] | several | - | SLC7A5 | 14770309, 14770310
MAR05550 | cysteine [extracellular] + leucine [cytosol] → cysteine [cytosol] + leucine [extracellular] | several | - | SLC7A9 and SLC3A1 | 14770309, 14770310 Closed in the default model.
MAR05534 | cysteine [cytosol] + phenylalanine [extracellular] → cysteine [extracellular] + phenylalanine [cytosol] | several | - | SLC7A5 or ABCA1 | 14770309, 14770310 Closed in the default model.
MAR05551 | cysteine [cytosol] + proline [extracellular] ⇌ cysteine [extracellular] + proline [cytosol] | several | - | SLC7A5 | 14770309, 14770310
MAR05553 | cysteine [cytosol] + valine [extracellular] ⇌ cysteine [extracellular] + valine [cytosol] | several | - | SLC7A5 | 14770309, 14770310
MAR05554 | cysteine [cytosol] + threonine [extracellular] ⇌ cysteine [extracellular] + threonine [cytosol] | several | - | SLC7A5 | 14770309, 14770310
MAR05555 | cysteine [cytosol] + homoserine [extracellular] ⇌ cysteine [extracellular] + homoserine [cytosol] | several | - | SLC7A5 | 14770309, 14770310
MAR05556 | cysteine [cytosol] + isoleucine [extracellular] ⇌ cysteine [extracellular] + isoleucine [cytosol] | several | - | SLC7A5 | 14770309, 14770310
MAR05707 | cysteine [extracellular] + glycine [cytosol] + Na+ [extracellular] → cysteine [cytosol] + glycine [extracellular] + Na+ [cytosol] | several | - | SLC7A6 | 14770309, 14770310 Closed in the default model.
MAR05594 | cysteine [cytosol] + glycine [extracellular] + Na+ [extracellular] → cysteine [extracellular] + glycine [cytosol] + Na+ [cytosol] | several | - | SLC7A6 or SLC7A5 | 14770309, 14770310 Closed in the default model.
MAR05709 | cysteine [extracellular] + glutamine [cytosol] + Na+ [extracellular] → cysteine [cytosol] + glutamine [extracellular] + Na+ [cytosol] | several | - | SLC7A6 or SLC1A5 or SLC1A4 | 14770309, 14770310 Closed in the default model.
MAR05624 | cysteine [cytosol] + glutamine [extracellular] + Na+ [extracellular] → cysteine [extracellular] + glutamine [cytosol] + Na+ [cytosol] | several | - | SLC7A6 or SLC1A5 | 14770309, 14770310 Closed in the default model.
MAR05710 | cysteine [extracellular] + Na+ [extracellular] + serine [cytosol] → cysteine [cytosol] + Na+ [cytosol] + serine [extracellular] | several | - | SLC7A6 or SLC1A5 or SLC1A4 | 14770309, 14770310 Closed in the default model.
MAR05639 | cysteine [cytosol] + Na+ [extracellular] + serine [extracellular] → cysteine [extracellular] + Na+ [cytosol] + serine [cytosol] | several | - | SLC7A6 or SLC1A5 or SLC1A4 | 14770309, 14770310 Closed in the default model.
MAR05711 | cysteine [extracellular] + methionine [cytosol] + Na+ [extracellular] → cysteine [cytosol] + methionine [extracellular] + Na+ [cytosol] | several | - | SLC7A6 | 14770309, 14770310 Closed in the default model.
MAR05654 | cysteine [cytosol] + methionine [extracellular] + Na+ [extracellular] → cysteine [extracellular] + methionine [cytosol] + Na+ [cytosol] | several | - | SLC7A6 or SLC7A5 | 14770309, 14770310 Closed in the default model.
MAR05712 | cysteine [extracellular] + Na+ [extracellular] + tryptophan [cytosol] → cysteine [cytosol] + Na+ [cytosol] + tryptophan [extracellular] | several | - | SLC7A6 | 14770309, 14770310 Closed in the default model.
MAR05669 | cysteine [cytosol] + Na+ [extracellular] + tryptophan [extracellular] → cysteine [extracellular] + Na+ [cytosol] + tryptophan [cytosol] | several | - | SLC7A6 or SLC7A5 | 14770309, 14770310 Closed in the default model.
MAR05713 | cysteine [extracellular] + Na+ [extracellular] + phenylalanine [cytosol] → cysteine [cytosol] + Na+ [cytosol] + phenylalanine [extracellular] | several | - | SLC7A6 | 14770309, 14770310 Closed in the default model.
MAR05684 | cysteine [cytosol] + Na+ [extracellular] + phenylalanine [extracellular] → cysteine [extracellular] + Na+ [cytosol] + phenylalanine [cytosol] | several | - | SLC7A6 | 14770309, 14770310 Closed in the default model.
MAR05714 | cysteine [extracellular] + Na+ [extracellular] + tyrosine [cytosol] → cysteine [cytosol] + Na+ [cytosol] + tyrosine [extracellular] | several | - | SLC7A6 | 14770309, 14770310 Closed in the default model.
MAR05699 | cysteine [cytosol] + Na+ [extracellular] + tyrosine [extracellular] → cysteine [extracellular] + Na+ [cytosol] + tyrosine [cytosol] | several | - | SLC7A6 | 14770309, 14770310 Closed in the default model.
MAR05715 | cysteine [extracellular] + leucine [cytosol] + Na+ [extracellular] → cysteine [cytosol] + leucine [extracellular] + Na+ [cytosol] | several | - | SLC7A6 | 14770309, 14770310 Closed in the default model.
MAR05730 | cysteine [cytosol] + leucine [extracellular] + Na+ [extracellular] → cysteine [extracellular] + leucine [cytosol] + Na+ [cytosol] | several | - | SLC7A6 | 14770309, 14770310 Closed in the default model.
MAR05716 | cysteine [extracellular] + Na+ [extracellular] + proline [cytosol] → cysteine [cytosol] + Na+ [cytosol] + proline [extracellular] | several | - | SLC7A6 | 14770309, 14770310 Closed in the default model.
MAR05745 | cysteine [cytosol] + Na+ [extracellular] + proline [extracellular] → cysteine [extracellular] + Na+ [cytosol] + proline [cytosol] | several | - | SLC7A6 | 14770309, 14770310 Closed in the default model.
MAR05718 | cysteine [extracellular] + Na+ [extracellular] + valine [cytosol] → cysteine [cytosol] + Na+ [cytosol] + valine [extracellular] | several | - | SLC7A6 | 14770309, 14770310 Closed in the default model.
MAR05775 | cysteine [cytosol] + Na+ [extracellular] + valine [extracellular] → cysteine [extracellular] + Na+ [cytosol] + valine [cytosol] | several | - | SLC7A6 | 14770309, 14770310 Closed in the default model.
MAR05719 | cysteine [extracellular] + Na+ [extracellular] + threonine [cytosol] → cysteine [cytosol] + Na+ [cytosol] + threonine [extracellular] | several | - | SLC7A6 or SLC1A5 or SLC1A4 or SLC7A11 | 14770309, 14770310 Closed in the default model.
MAR05790 | cysteine [cytosol] + Na+ [extracellular] + threonine [extracellular] → cysteine [extracellular] + Na+ [cytosol] + threonine [cytosol] | several | - | SLC7A6 or SLC1A5 or SLC1A4 | 14770309, 14770310 Closed in the default model.
MAR05720 | cysteine [extracellular] + homoserine [cytosol] + Na+ [extracellular] → cysteine [cytosol] + homoserine [extracellular] + Na+ [cytosol] | several | - | SLC7A6 | 14770309, 14770310 Closed in the default model.
MAR05805 | cysteine [cytosol] + homoserine [extracellular] + Na+ [extracellular] → cysteine [extracellular] + homoserine [cytosol] + Na+ [cytosol] | several | - | SLC7A6 | 14770309, 14770310 Closed in the default model.
MAR05721 | cysteine [extracellular] + isoleucine [cytosol] + Na+ [extracellular] → cysteine [cytosol] + isoleucine [extracellular] + Na+ [cytosol] | several | - | SLC7A6 | 14770309, 14770310 Closed in the default model.
MAR05820 | cysteine [cytosol] + isoleucine [extracellular] + Na+ [extracellular] → cysteine [extracellular] + isoleucine [cytosol] + Na+ [cytosol] | several | - | SLC7A6 | 14770309, 14770310 Closed in the default model.
MAR05867 | cysteine [extracellular] + lysine [cytosol] + Na+ [extracellular] → cysteine [cytosol] + lysine [extracellular] + Na+ [cytosol] | several | - | SLC7A6 | 14770309, 14770310 Closed in the default model.
MAR05915 | cysteine [cytosol] + lysine [extracellular] → cysteine [extracellular] + lysine [cytosol] | several | - | SLC7A9 and SLC7A6 and SLC3A1 | 14770309, 14770310 Closed in the default model.
MAR05869 | cysteine [extracellular] + Na+ [extracellular] + ornithine [cytosol] → cysteine [cytosol] + Na+ [cytosol] + ornithine [extracellular] | several | - | SLC7A6 | 14770309, 14770310 Closed in the default model.
MAR05947 | cysteine [cytosol] + ornithine [extracellular] → cysteine [extracellular] + ornithine [cytosol] | several | - | SLC7A9 and SLC7A6 and SLC3A1 | 14770309, 14770310 Closed in the default model.
MAR05870 | cysteine [extracellular] + histidine [cytosol] + Na+ [extracellular] → cysteine [cytosol] + histidine [extracellular] + Na+ [cytosol] | several | - | SLC7A6 | 14770309, 14770310 Closed in the default model.
MAR05963 | cysteine [cytosol] + histidine [extracellular] → cysteine [extracellular] + histidine [cytosol] | several | - | SLC7A9 and SLC7A6 and SLC3A1 | 14770309, 14770310 Closed in the default model.
MAR06377 | cysteine [extracellular] + Na+ [extracellular] → cysteine [cytosol] + Na+ [cytosol] | several | - | SLC6A15 or SLC1A5 or SLC1A4 or SLC38A4 or SLC6A19 or SLC6A14 | 12845534, 10823827, 11452978, 15632147 Closed in the default model.
MAR05121 | cysteine [cytosol] → cysteine [mitochondria] | several | - | - | 911815, 12930836, 16288981
MAR09599 | chloride [extracellular] + cysteine [extracellular] + 2 Na+ [extracellular] → chloride [cytosol] + cysteine [cytosol] + 2 Na+ [cytosol] | several | - | SLC6A9 or SLC6A14 | - Closed in the default model.
MAR06887: Transport of L-Cysteine with Symport of Sodium And Antiport of Proton by Snat5 Transporter | cysteine [extracellular] + H+ [cytosol] + Na+ [extracellular] → cysteine [cytosol] + H+ [extracellular] + Na+ [cytosol] | several | - | SLC38A5 | 12845534, 4652039, 18195088 Closed in the default model.
MAR09876: Cysteine Transport by B0At3 | chloride [extracellular] + cysteine [extracellular] + Na+ [extracellular] → chloride [cytosol] + cysteine [cytosol] + Na+ [cytosol] | several | - | CLTRN and SLC6A18 | - Closed in the default model.
MAR05840 | glutamine [extracellular] + histidine [cytosol] + Na+ [extracellular] → glutamine [cytosol] + histidine [extracellular] + Na+ [cytosol] | several | - | SLC7A6 | 14770309, 14770310 Closed in the default model.